352 (emmaatlls/git_repository_emma): Fatty Acid Metabolism
Organism: an organism or community that the file does not name
135 reactions and 15 genes.
The model file names no subsystems; reactions are grouped by the subsystem or pathway that their identifiers have in BiGG, VMH, KEGG or MetaCyc, so a group may be only a fragment of its pathway.

1. Acyl CoA dehydrogenase  acyl CoA dehydrogenase  oleicyl CoA   C181d9 (ACOAD26f)
   FAD + Octadecenoyl-CoA (n-C18:1CoA) <=> FADH2 + Trans cis octadeca 2 9 dienoyl CoA  (cytosol)
   Genes: HDIOOA_04850

2. 3 hydroxyacyl CoA dehydratase  3 hydroxy  9Z  octadecenyl CoA (ECOAH29)
   S 3 hydroxy 9Z octadecenyl CoA <=> H2O + Trans cis octadeca 2 9 dienoyl CoA  (cytosol)
   Genes: HDIOOA_03963

3. 3 hydroxyacyl CoA dehydratase  3 hydroxy  11Z  octadecenyl CoA (ECOAH25)
   3 hydroxy 11Z octadecenyl CoA <=> H2O + Trans cis octadeca 2 11 dienoyl CoA  (cytosol)
   Genes: HDIOOA_03963

4. Acyl CoA dehydrogenase  vaccenyl CoA (ACOAD22f)
   FAD + Vaccenyl coenzyme A <=> FADH2 + Trans cis octadeca 2 11 dienoyl CoA  (cytosol)
   Genes: HDIOOA_04850

5. 3 hydroxyacyl CoA dehydratase  3 hydroxy  9Z  hexadecenyl CoA (ECOAH26)
   S 3 hydroxy 9Z hexadecenyl CoA <=> H2O + (E)-hexadec-2-enoyl-CoA  (cytosol)
   Genes: HDIOOA_03963

6. Acyl CoA dehydrogenase  cis hexadec 9 enoyl CoA (ACOAD23f)
   FAD + Hexadecenoyl-CoA (n-C16:1CoA) <=> FADH2 + (E)-hexadec-2-enoyl-CoA  (cytosol)
   Genes: HDIOOA_04850

7. 3 hydroxyacyl CoA dehydratase  3 hydroxy  7Z  tetradecenyl CoA (ECOAH27)
   S 3 hydroxy 7Z tetradecenyl CoA <=> H2O + Trans cis tetradeca 2 7 dienoyl CoA  (cytosol)
   Genes: HDIOOA_03963

8. Acyl CoA dehydrogenase  cis tetradec 7 enoyl CoA (ACOAD24f)
   FAD + Tetradecenoyl-CoA (n-C14:1CoA) <=> FADH2 + Trans cis tetradeca 2 7 dienoyl CoA  (cytosol)
   Genes: HDIOOA_04850

9. 3 hydroxyacyl CoA dehydratase  3 hydroxy  5Z  dodedecenyl CoA (ECOAH28)
   S 3 hydroxy 5Z dodedecenyl CoA <=> Trans cis dodedeca 2 5 dienoyl CoA + H2O  (cytosol)
   Genes: HDIOOA_03963

10. Acyl CoA dehydrogenase  cis dodedec 5 enoyl CoA  C121d5 (ACOAD25f)
   Cis dodedec 5 enoyl CoA + FAD + H+ <=> Trans cis dodedeca 2 5 dienoyl CoA + FADH2  (cytosol)
   Genes: HDIOOA_04850

11. 3 hydroxyacyl CoA dehydratase  3 hydroxy  7Z  hexadecenyl CoA (ECOAH30)
   S 3 hydroxy 7Z hexadecenyl CoA <=> H2O + Trans cis hexadeca 2 7 dienoyl CoA  (cytosol)
   Genes: HDIOOA_03963

12. Acyl CoA dehydrogenase  cis hexadec 7 enoyl CoA (ACOAD27f)
   FAD + Cis hexadec 7 enoyl CoA <=> FADH2 + Trans cis hexadeca 2 7 dienoyl CoA  (cytosol)
   Genes: HDIOOA_04850

13. 3 hydroxyacyl CoA dehydratase  3 hydroxy  5Z  tetradecenyl CoA (ECOAH31)
   3-hydroxy-(5Z)-dodecenoyl-CoA <=> H2O + Trans cis tetradeca 2 5 dienoyl CoA  (cytosol)
   Genes: HDIOOA_03963

14. Acyl CoA dehydrogenase  cis tetradec 5 enoyl CoA (ACOAD28f)
   FAD + Cis tetradec 5 enoyl CoATetradecenoyl CoA n C141d5CoA <=> FADH2 + Trans cis tetradeca 2 5 dienoyl CoA  (cytosol)
   Genes: HDIOOA_04850

15. 3 hydroxyacyl CoA dehydratase  3 hydroxy  6Z  octadecenyl CoA (ECOAH32)
   S 3 hydroxy 6Z octadecenyl CoA <=> H2O + Trans cis octadeca 2 6 dienoyl CoA  (cytosol)
   Genes: HDIOOA_03963

16. Acyl CoA dehydrogenase  petroselenyl CoA (ACOAD29f)
   FAD + Petroselenic coenzyme A + 2 H+ <=> FADH2 + Trans cis octadeca 2 6 dienoyl CoA  (cytosol)
   Genes: HDIOOA_04850

17. 3 hydroxyacyl CoA dehydratase  3 hydroxy  4Z  hexadecenyl CoA (ECOAH33)
   S 3 hydroxy 4Z hexadecenyl CoA <=> H2O + Trans cis hexadeca 2 4 dienoyl CoA  (cytosol)
   Genes: HDIOOA_03963

18. Acyl CoA dehydrogenase  cis hexadec 4 enoyl CoA (ACOAD30f)
   FAD + Cis hexadec 4 enoyl CoA + H+ <=> FADH2 + Trans cis hexadeca 2 4 dienoyl CoA  (cytosol)
   Genes: HDIOOA_04850

19. 3 hydroxyacyl CoA dehydratase  3 hydroxy  9Z 12Z  octadec dienyl CoA (ECOAH34)
   S 3 hydroxy 9Z 12Z octadecedienyl CoA <=> H2O + Trans cis cis octadeca 2 9 12 trienoyl CoA  (cytosol)
   Genes: HDIOOA_03963

20. Acyl CoA dehydrogenase  linoleic coenzyme A (ACOAD31f)
   FAD + Linoleic coenzyme A <=> FADH2 + Trans cis cis octadeca 2 9 12 trienoyl CoA + 2 H+  (cytosol)
   Genes: HDIOOA_04850

21. 3 hydroxyacyl CoA dehydratase  3 hydroxy  7Z 10Z  hexadec dienyl CoA (ECOAH35)
   3-hydroxy-(7Z,10Z)-hexadecadienoyl-CoA <=> H2O + Trans cis cis hexadeca 2 7 10 trienoyl CoA  (cytosol)
   Genes: HDIOOA_03963

22. Acyl CoA dehydrogenase  cis cis hexadec 7 10 dienoyl CoA (ACOAD32f)
   FAD + Cis cis hexadec 7 10 dienoyl CoA <=> FADH2 + Trans cis cis hexadeca 2 7 10 trienoyl CoA  (cytosol)
   Genes: HDIOOA_04850

23. 3 hydroxyacyl CoA dehydratase  3 hydroxy  5Z 8Z  tetradec dienyl CoA (ECOAH36)
   S 3 hydroxy 5Z 8Z tetradecedienyl CoA <=> H2O + Trans cis cis tetradec 2 5 8 trienoyl CoA  (cytosol)
   Genes: HDIOOA_03963

24. Acyl CoA dehydrogenase  cis cis tetradec 5 8 dienoyl CoA (ACOAD33f)
   FAD + Cis cis tetradec 5 8 dienoyl CoA <=> FADH2 + Trans cis cis tetradec 2 5 8 trienoyl CoA  (cytosol)
   Genes: HDIOOA_04850

25. 3 hydroxyacyl CoA dehydratase  3 hydroxy  6Z  dodedecenyl CoA (ECOAH37)
   S 3 hydroxy 6Z dodedecenyl CoA <=> Trans cis dodedec 2 6 dienoyl CoA + H2O  (cytosol)
   Genes: HDIOOA_03963

26. 3 hydroxyacyl CoA dehydratase  3 hydroxy  4Z  decenyl CoA (ECOAH38)
   3 Hydroxy 4Z decenoyl CoA <=> 2 trans 4 cis decadienoyl CoA + H2O  (cytosol)
   Genes: HDIOOA_03963

27. 2 4 dienoyl CoA reductase (24DECOAR)
   2 trans 4 cis decadienoyl CoA + H+ + NADPH => Trans-Dec-2-enoyl-CoA + NADP+  (cytosol)
   Genes: HDIOOA_00890

28. Acyl CoA dehydrogenase  4 cis decenoyl CoA (ACOAD34f)
   4 cis decenoyl CoA + FAD + 2 H+ <=> 2 trans 4 cis decadienoyl CoA + FADH2  (cytosol)
   Genes: HDIOOA_04850

29. Fatty acid  CoA ligase  tetradecenoate (FACOAL141), EC 6.2.1.3
   ATP + CoA + Tetradecenoate (n-C14:1) => AMP + Diphosphate + Tetradecenoyl-CoA (n-C14:1CoA)  (cytosol)
   Genes: HDIOOA_02354 or HDIOOA_03432

30. Fatty acid CoA ligase  octadecenoate transport via vectoral Co A coupling (FACOAL181d11tpp)
   ATP [cytosol] + CoA [cytosol] + H+ [periplasm] + Vaccenic acid [periplasm] => AMP [cytosol] + H+ [cytosol] + Diphosphate [cytosol] + Vaccenyl coenzyme A [cytosol]
   Genes: HDIOOA_02354 or HDIOOA_03432 or HDIOOA_04386

31. Palmitoyl Coenzyme A Hydrolase (HMR_0260)
   H2O + Vaccenyl coenzyme A => CoA + H+ + Vaccenic acid  (cytosol)

32. Fatty acid CoA ligase  petroselenic acid transport via vectoral Co A coupling (FACOAL181d6t2pp)
   ATP [cytosol] + CoA [cytosol] + H+ [periplasm] + Petroselaidic acid [periplasm] => AMP [cytosol] + H+ [cytosol] + Diphosphate [cytosol] + Petroselenic coenzyme A [cytosol]
   Genes: HDIOOA_02354 or HDIOOA_03432 or HDIOOA_04386

33. Fatty acid CoA ligase  linoleic acid transport via vectoral Co A coupling (FACOAL182t2pp)
   ATP [cytosol] + CoA [cytosol] + H+ [periplasm] + Linoleic acid (all cis C18:2) n-6 [periplasm] => AMP [cytosol] + H+ [cytosol] + Linoleic coenzyme A [cytosol] + Diphosphate [cytosol]
   Genes: HDIOOA_02354 or HDIOOA_03432 or HDIOOA_04386

34. Linoleoyl-CoA hydrolase (18:2(9Z,12Z)) (FACOAE1829Z12Z), EC 3.1.2.2
   H2O + Linoleic coenzyme A => CoA + H+ + Linoleic acid (all cis C18:2) n-6  (cytosol)

35. Fatty acid  CoA ligase  pentanoate (FACOAL50i)
   ATP + CoA + Pentanoate => AMP + Diphosphate + Pentanoyl-CoA  (cytosol)
   Genes: HDIOOA_02354 or HDIOOA_03432

36. Fatty acid  CoA ligase  hexanoate (FACOAL60i)
   ATP + CoA + Hexanoate (n-C6:0) => AMP + Hexanoyl-CoA (n-C6:0CoA) + Diphosphate  (cytosol)
   Genes: HDIOOA_02354 or HDIOOA_03432

37. Fatty acid  CoA ligase  heptanoate transport via vectoral Co A coupling (FACOAL70t2pp)
   ATP [cytosol] + CoA [cytosol] + H+ [periplasm] + Heptanoate [periplasm] => AMP [cytosol] + H+ [cytosol] + Heptanoyl-COA [cytosol] + Diphosphate [cytosol]
   Genes: HDIOOA_02354 or HDIOOA_03432 or HDIOOA_04386

38. Acyl CoA dehydrogenase  heptanoyl CoA (ACOAD10f)
   FAD + Heptanoyl-COA + 2 H+ <=> FADH2 + Hep 2 enoyl CoA  (cytosol)
   Genes: HDIOOA_04850

39. 3 hydroxyacyl CoA dehydratase  3 hydroxyheptanoyl CoA (ECOAH14)
   H2O + Hep 2 enoyl CoA <=> 3 Hydroxyheptanoyl CoA  (cytosol)
   Genes: HDIOOA_03963

40. 3 hydroxyacyl CoA dehydrogenase   3 oxoheptaryl CoA (HACD10i)
   3 Hydroxyheptanoyl CoA + NAD+ => 3 oxoheptanoyl CoA + H+ + NADH  (cytosol)
   Genes: HDIOOA_01010

41. Acetyl CoA C acyltransferase  3 oxoheptaryl CoA (KAT10)
   3 oxoheptanoyl CoA + CoA => Acetyl-CoA + Pentanoyl-CoA  (cytosol)
   Genes: HDIOOA_02533

42. Fatty acid synthase  n C80   lumped reaction (FAS80_L), EC 2.3.1.85
   Acetyl-CoA + 8 H+ + 3 Malonyl CoA + 6 NADPH => 3 CO2 + 4 CoA + 2 H2O + 6 NADP+ + Octanoate (n-C8:0)  (cytosol)
   Genes: HDIOOA_03725 or HDIOOA_03813

43. Fatty acid synthase  n C100 (FAS100), EC 2.3.1.85
   3 H+ + Malonyl CoA + 2 NADPH + Octanoate (n-C8:0) => CO2 + CoA + Decanoate (n-C10:0) + H2O + 2 NADP+  (cytosol)
   Genes: HDIOOA_03725 or HDIOOA_03813

44. Fatty acid synthase  n C120 (FAS120), EC 2.3.1.85
   Decanoate (n-C10:0) + 3 H+ + Malonyl CoA + 2 NADPH => CO2 + CoA + Dodecanoate (n-C12:0) + H2O + 2 NADP+  (cytosol)
   Genes: HDIOOA_03725 or HDIOOA_03813

45. Fatty acid synthase  n C140 (FAS140), EC 2.3.1.85
   Dodecanoate (n-C12:0) + 3 H+ + Malonyl CoA + 2 NADPH => CO2 + CoA + H2O + 2 NADP+ + Tetradecanoate (n-C14:0)  (cytosol)
   Genes: HDIOOA_03725 or HDIOOA_03813

46. Fatty acid oxidation (tetradecanoate) (FAO1)
   ATP + 7 CoA + 6 FAD + 6 H2O + 6 NAD+ + Tetradecanoate (n-C14:0) => 7 Acetyl-CoA + AMP + 6 FADH2 + 6 H+ + 6 NADH + Diphosphate  (cytosol)
   Genes: HDIOOA_00301 and HDIOOA_02845

47. Fatty acid synthase  n C160 (FAS160), EC 2.3.1.85
   3 H+ + Malonyl CoA + 2 NADPH + Tetradecanoate (n-C14:0) => CO2 + CoA + H2O + Hexadecanoate (n-C16:0) + 2 NADP+  (cytosol)
   Genes: HDIOOA_03725 or HDIOOA_03813

48. Fatty acid oxidation (n-C16:0) (FAO2)
   ATP + 8 CoA + 7 FAD + 7 H2O + Hexadecanoate (n-C16:0) + 7 NAD+ => 8 Acetyl-CoA + AMP + 7 FADH2 + 7 H+ + 7 NADH + Diphosphate  (cytosol)
   Genes: HDIOOA_00301 and HDIOOA_02845

49. Fatty acid synthase  n C180 (FAS180), EC 2.3.1.85
   3 H+ + Hexadecanoate (n-C16:0) + Malonyl CoA + 2 NADPH => CO2 + CoA + H2O + 2 NADP+ + Octadecanoate (n-C18:0)  (cytosol)
   Genes: HDIOOA_03725 or HDIOOA_03813

50. Fatty acid oxidation (octadecanoate) (FAO3)
   ATP + 9 CoA + 8 FAD + 8 H2O + 8 NAD+ + Octadecanoate (n-C18:0) => 9 Acetyl-CoA + AMP + 8 FADH2 + 8 H+ + 8 NADH + Diphosphate  (cytosol)
   Genes: HDIOOA_00301 and HDIOOA_02845

51. Fatty acid synthase  n C181 (FAS181)
   4 H+ + Hexadecanoate (n-C16:0) + Malonyl CoA + 3 NADPH + O2 => CO2 + CoA + 3 H2O + 3 NADP+ + Octadecenoate (n-C18:1)  (cytosol)
   Genes: HDIOOA_03813

52. FAO10
   ATP + 9 CoA + 7 FAD + 8 H2O + 8 NAD+ + Octadecenoate (n-C18:1) => 9 Acetyl-CoA + AMP + 7 FADH2 + 8 H+ + 8 NADH + Diphosphate  (cytosol)
   Genes: HDIOOA_00301 and HDIOOA_02845

53. Fatty acid synthase  n C161 (FAS161)
   4 H+ + Malonyl CoA + 3 NADPH + O2 + Tetradecanoate (n-C14:0) => CO2 + CoA + 3 H2O + Hexadecenoate (n-C16:1) + 3 NADP+  (cytosol)
   Genes: HDIOOA_03813

54. FAO11
   ATP + 8 CoA + 6 FAD + 7 H2O + Hexadecenoate (n-C16:1) + 7 NAD+ => 8 Acetyl-CoA + AMP + 6 FADH2 + 7 H+ + 7 NADH + Diphosphate  (cytosol)
   Genes: HDIOOA_00301 and HDIOOA_02845

55. Long-Chain-Fatty-Acid Coenzyme A Ligase (HMR_0188)
   ATP + CoA + Dodecanoate (n-C12:0) => AMP + Dodecanoyl-CoA (n-C12:0CoA) + Diphosphate  (cytosol)
   Genes: HDIOOA_02354 or HDIOOA_03432

56. Fatty acid CoA thioesterase  heptanoate (FACOAE70)
   H2O + Heptanoyl-COA => CoA + H+ + Heptanoate  (cytosol)

57. Acyl-CoA synthetase (7:0) (FACOAL_70_c)
   ATP + CoA + Heptanoate => AMP + Heptanoyl-COA + Diphosphate  (cytosol)
   Genes: HDIOOA_02354 or HDIOOA_03432 or HDIOOA_03871

58. Fatty acid  CoA ligase  nonanoic acid transport via vectoral Co A coupling (FACOAL90t2pp)
   ATP [cytosol] + CoA [cytosol] + H+ [periplasm] + Nonanoate [periplasm] => AMP [cytosol] + H+ [cytosol] + Nonanoyl CoA [cytosol] + Diphosphate [cytosol]
   Genes: HDIOOA_02354 or HDIOOA_03432 or HDIOOA_04386

59. Acyl CoA dehydrogenase  nonanoyl CoA (ACOAD11f)
   FAD + Nonanoyl CoA <=> FADH2 + Nona 2 enoyl CoA + 2 H+  (cytosol)
   Genes: HDIOOA_04850

60. 3 hydroxyacyl CoA dehydratase  3 hydroxynonanoyl CoA (ECOAH15)
   H2O + Nona 2 enoyl CoA <=> 3 Hydroxynonanoyl CoA  (cytosol)
   Genes: HDIOOA_03963

61. 3 hydroxyacyl CoA dehydrogenase  3 oxononaryl CoA (HACD11i)
   3 Hydroxynonanoyl CoA + NAD+ => 3 Oxononanoyl CoA + H+ + NADH  (cytosol)
   Genes: HDIOOA_01010

62. Acetyl CoA C acyltransferase  3 oxononaryl CoA (KAT11)
   3 Oxononanoyl CoA + CoA => Acetyl-CoA + Heptanoyl-COA  (cytosol)
   Genes: HDIOOA_02533

63. Fatty acid CoA thioesterase  nonanoate (FACOAE90)
   H2O + Nonanoyl CoA => CoA + H+ + Nonanoate  (cytosol)

64. Fatty acid  CoA ligase  nonanoic acid (FACOAL90i)
   ATP + CoA + Nonanoate => AMP + Nonanoyl CoA + Diphosphate  (cytosol)
   Genes: HDIOOA_02354 or HDIOOA_03432

65. Fatty acid  CoA ligase  Phenyl decanoate transport via vectoral Co A coupling (FACOALP100t2pp)
   ATP [cytosol] + CoA [cytosol] + H+ [periplasm] + 10 Phenyldecanoic acid [periplasm] => AMP [cytosol] + H+ [cytosol] + Phenyl Decanoyl CoA Phe C100CoA [cytosol] + Diphosphate [cytosol]
   Genes: HDIOOA_02354 or HDIOOA_03432 or HDIOOA_04386

66. Acyl CoA dehydrogenase  Phenyldecanoyl CoA (ACOAD12f)
   FAD + Phenyl Decanoyl CoA Phe C100CoA + 2 H+ <=> FADH2 + Phenyl deca 2 enoyl CoA  (cytosol)
   Genes: HDIOOA_03817 or HDIOOA_04850

67. 3 hydroxyacyl CoA dehydratase  3 hydroxyphenyldecanoyl CoA (ECOAH16)
   H2O + Phenyl deca 2 enoyl CoA <=> 3 Hydroxyphenyldecanoyl CoA  (cytosol)
   Genes: HDIOOA_03963

68. 3 hydroxyacyl CoA dehydrogenase  3 oxophenydecanoyl CoA (HACD12i)
   3 Hydroxyphenyldecanoyl CoA + NAD+ => 3 Oxophenyldecanoyl CoA + H+ + NADH  (cytosol)

69. Fatty acid  CoA ligase  Phenyl pentanoate transport via vectoral Co A coupling (FACOALP50t2pp)
   ATP [cytosol] + CoA [cytosol] + H+ [periplasm] + 5 phenylvaleric acid [periplasm] => AMP [cytosol] + H+ [cytosol] + Diphosphate [cytosol] + Phenyl Pentanoyl CoA Phe C50CoA [cytosol]
   Genes: HDIOOA_02354 or HDIOOA_03432 or HDIOOA_04386

70. Acyl CoA dehydrogenase  Phenylpentanoyl CoA (ACOAD17f)
   FAD + Phenyl Pentanoyl CoA Phe C50CoA + 2 H+ <=> FADH2 + Phenyl pent 2 enoyl CoA  (cytosol)
   Genes: HDIOOA_03817 or HDIOOA_04850

71. 3 hydroxyacyl CoA dehydratase  3 hydroxyphenylpentanoyl CoA (ECOAH21)
   H2O + Phenyl pent 2 enoyl CoA <=> 3 Hydroxyphenylpentanoyl CoA  (cytosol)
   Genes: HDIOOA_03963

72. 3 hydroxyacyl CoA dehydrogenase  3 oxophenypentanoyl CoA (HACD17i)
   3 Hydroxyphenylpentanoyl CoA + NAD+ => 3 Oxophenylpentanoyl CoA + H+ + NADH  (cytosol)

73. Acetyl CoA C acyltransferase  3 oxophenylpentaoyl CoA (KAT17)
   3 Oxophenylpentanoyl CoA + CoA => Acetyl-CoA + 3 Phenyl propionyl CoA Phe C30 CoA  (cytosol)

74. Acyl CoA dehydrogenase  Phenylpropionyl CoA (ACOAD19f)
   FAD + 3 Phenyl propionyl CoA Phe C30 CoA + 2 H+ <=> Cinnamoyl CoA + FADH2  (cytosol)
   Genes: HDIOOA_03817 or HDIOOA_04850

75. Cinnamoyl CoA Hydrolase (CINNMCOAH)
   Cinnamoyl CoA + H2O => Trans-Cinnamate + CoA + H+  (cytosol)

76. Fatty acid  CoA ligase  Phenyl hexanoate transport via vectoral Co A coupling (FACOALP60t2pp)
   ATP [cytosol] + CoA [cytosol] + H+ [periplasm] + 6 Phenylhexanoic acid [periplasm] => AMP [cytosol] + H+ [cytosol] + Phenyl Hexanoyl CoA Phe C160CoA [cytosol] + Diphosphate [cytosol]
   Genes: HDIOOA_02354 or HDIOOA_03432 or HDIOOA_04386

77. Acyl CoA dehydrogenase  Phenylhexanoyl CoA (ACOAD16f)
   FAD + Phenyl Hexanoyl CoA Phe C160CoA + 2 H+ <=> FADH2 + Phenyl hexa 2 enoyl CoA  (cytosol)
   Genes: HDIOOA_03817 or HDIOOA_04850

78. 3 hydroxyacyl CoA dehydratase  3 hydroxyphenylhexanoyl CoA (ECOAH20)
   H2O + Phenyl hexa 2 enoyl CoA <=> 3 Hydroxyphenylhexanoyl CoA  (cytosol)
   Genes: HDIOOA_03963

79. 3 hydroxyacyl CoA dehydrogenase  3 oxophenyhexanoyl CoA (HACD16i)
   3 Hydroxyphenylhexanoyl CoA + NAD+ => 3 Oxophenylhexanoyl CoA + H+ + NADH  (cytosol)

80. Acetyl CoA C acyltransferase  3 oxophenylhexanoyl CoA (KAT16)
   3 Oxophenylhexanoyl CoA + CoA => Acetyl-CoA + 4 Phenyl butyryl CoA Phe C4CoA  (cytosol)

81. Acyl CoA dehydrogenase  Phenylbutyryl CoA (ACOAD18f)
   FAD + 4 Phenyl butyryl CoA Phe C4CoA + 2 H+ <=> FADH2 + 4 Phenyl but 2 enoyl CoA  (cytosol)
   Genes: HDIOOA_03817 or HDIOOA_04850

82. 3 hydroxyacyl CoA dehydratase  3 hydroxyphenylbutyryl CoA (ECOAH22)
   H2O + 4 Phenyl but 2 enoyl CoA <=> 3 Hydroxyphenylbutanoyl CoA  (cytosol)
   Genes: HDIOOA_03963

83. 3 hydroxyacyl CoA dehydrogenase  3 oxophenybutyryl CoA (HACD18i)
   3 Hydroxyphenylbutanoyl CoA + NAD+ => 3 Oxophenylbutanoyl CoA + H+ + NADH  (cytosol)

84. Acetyl CoA C acyltransferase  3 oxophenylbutyryl CoA (KAT18)
   3 Oxophenylbutanoyl CoA + CoA => Acetyl-CoA + Phenylacetyl-CoA  (cytosol)

85. Fatty acid  CoA ligase  Phenyl heptanoate transport via vectoral Co A coupling (FACOALP70t2pp)
   ATP [cytosol] + CoA [cytosol] + H+ [periplasm] + 7 Phenylheptanoic acid [periplasm] => AMP [cytosol] + H+ [cytosol] + Phenyl Heptanoyl CoA Phe C70CoA [cytosol] + Diphosphate [cytosol]
   Genes: HDIOOA_02354 or HDIOOA_03432 or HDIOOA_04386

86. Acyl CoA dehydrogenase  Phenylheptanoyl CoA (ACOAD15f)
   FAD + Phenyl Heptanoyl CoA Phe C70CoA + 2 H+ <=> FADH2 + Phenyl hepta 2 enoyl CoA  (cytosol)
   Genes: HDIOOA_03817 or HDIOOA_04850

87. 3 hydroxyacyl CoA dehydratase  3 hydroxyphenylheptanoyl CoA (ECOAH19)
   H2O + Phenyl hepta 2 enoyl CoA <=> 3 Hydroxyphenylheptanoyl CoA  (cytosol)
   Genes: HDIOOA_03963

88. 3 hydroxyacyl CoA dehydrogenase  3 oxophenyheptanoyl CoA (HACD15i)
   3 Hydroxyphenylheptanoyl CoA + NAD+ => 3 Oxophenylheptanoyl CoA + H+ + NADH  (cytosol)

89. Fatty acid  CoA ligase  Phenyl octanoate transport via vectoral Co A coupling (FACOALP80t2pp)
   ATP [cytosol] + CoA [cytosol] + H+ [periplasm] + 8 Phenyloctanoic acid [periplasm] => AMP [cytosol] + H+ [cytosol] + Phenyl Octanoyl CoA Phe C80CoA [cytosol] + Diphosphate [cytosol]
   Genes: HDIOOA_02354 or HDIOOA_03432 or HDIOOA_04386

90. Acyl CoA dehydrogenase  Phenyloctanoyl CoA (ACOAD14f)
   FAD + Phenyl Octanoyl CoA Phe C80CoA + 2 H+ <=> FADH2 + Phenyl octa 2 enoyl CoA  (cytosol)
   Genes: HDIOOA_03817 or HDIOOA_04850

91. 3 hydroxyacyl CoA dehydratase  3 hydroxyphenyloctanoyl CoA (ECOAH18)
   H2O + Phenyl octa 2 enoyl CoA <=> 3 Hydroxyphenyloctanoyl CoA  (cytosol)
   Genes: HDIOOA_03963

92. 3 hydroxyacyl CoA dehydrogenase  3 oxophenyoctanoyl CoA (HACD14i)
   3 Hydroxyphenyloctanoyl CoA + NAD+ => 3 Oxophenyloctanoyl CoA + H+ + NADH  (cytosol)

93. Fatty acid  CoA ligase  Phenyl nonanoate transport via vectoral Co A coupling (FACOALP90t2pp)
   ATP [cytosol] + CoA [cytosol] + H+ [periplasm] + 9 Phenylnonanoic acid [periplasm] => AMP [cytosol] + H+ [cytosol] + Phenyl nonanoyl CoA Phe C90CoA [cytosol] + Diphosphate [cytosol]
   Genes: HDIOOA_02354 or HDIOOA_03432 or HDIOOA_04386

94. Acyl CoA dehydrogenase  Phenylnonanoyl CoA (ACOAD13f)
   FAD + Phenyl nonanoyl CoA Phe C90CoA + 2 H+ <=> FADH2 + Phenyl nona 2 enoyl CoA  (cytosol)
   Genes: HDIOOA_03817 or HDIOOA_04850

95. 3 hydroxyacyl CoA dehydratase  3 hydroxyphenylnonanoyl CoA (ECOAH17)
   H2O + Phenyl nona 2 enoyl CoA <=> 3 Hydroxyphenylnonanoyl CoA  (cytosol)
   Genes: HDIOOA_03963

96. 3 hydroxyacyl CoA dehydrogenase  3 oxophenynonanoyl CoA (HACD13i)
   3 Hydroxyphenylnonanoyl CoA + NAD+ => 3 Oxophenylnonanoyl CoA + H+ + NADH  (cytosol)

97. Fatty acid  CoA ligase  6 acetylthiohexanoate transport via vectoral Co A coupling (FACOALT60t2pp)
   6 acetylthiohexanoic acid [periplasm] + ATP [cytosol] + CoA [cytosol] + H+ [periplasm] => 6 Acetylthiohexanoyl CoA [cytosol] + AMP [cytosol] + H+ [cytosol] + Diphosphate [cytosol]
   Genes: HDIOOA_02354 or HDIOOA_03432 or HDIOOA_04386

98. Acyl CoA dehydrogenase  6 acetylthiohexanoyl CoA (ACOAD20f)
   6 Acetylthiohexanoyl CoA + FAD + 2 H+ <=> 6 acetylthiohex 2 enoyl CoA + FADH2  (cytosol)
   Genes: HDIOOA_04850

99. 3 hydroxyacyl CoA dehydratase  3 hydroxy 6 acetylthiohexanoyl CoA (ECOAH23)
   6 acetylthiohex 2 enoyl CoA + H2O <=> 3 Hydroxy 6 acetylthiohexanoyl CoA  (cytosol)
   Genes: HDIOOA_03963

100. 3 hydroxyacyl CoA dehydrogenase  3 oxo 6acetylthiohexanoyl CoA (HACD19i)
   3 Hydroxy 6 acetylthiohexanoyl CoA + NAD+ => 3 Oxo 6 acetylthiohexanoyl CoA + H+ + NADH  (cytosol)
   Genes: HDIOOA_01010

101. Acetyl CoA C acyltransferase  3 oxo 6 acetylthiohexanoyl CoA (KAT19)
   3 Oxo 6 acetylthiohexanoyl CoA + CoA => 4 Acetylthiobutanoyl CoA + Acetyl-CoA  (cytosol)
   Genes: HDIOOA_02533

102. Acyl CoA dehydrogenase  4 acetylthiobutanoyl CoA (ACOAD21f)
   4 Acetylthiobutanoyl CoA + FAD + 2 H+ <=> 4 acetylthiobut 2 enoyl CoA + FADH2  (cytosol)
   Genes: HDIOOA_04850

103. 3 hydroxyacyl CoA dehydratase  3 hydroxy 4 acetylthiobutanoyl CoA (ECOAH24)
   4 acetylthiobut 2 enoyl CoA + H2O <=> 3 Hydroxy 4 acetylthiobutanyl CoA  (cytosol)
   Genes: HDIOOA_03963

104. 3 hydroxyacyl CoA dehydrogenase  3 oxo  11Z  octadecenyl CoA (HACD20i)
   3 hydroxy 11Z octadecenyl CoA + NAD+ => 3 oxo 11Z octadecenyl CoA + H+ + NADH  (cytosol)
   Genes: HDIOOA_01010

105. Acetyl CoA C acyltransferase  cis hexadec 9 enoyl CoA (KAT20)
   3 oxo 11Z octadecenyl CoA + CoA => Acetyl-CoA + Hexadecenoyl-CoA (n-C16:1CoA)  (cytosol)
   Genes: HDIOOA_02533

106. 3 hydroxyacyl CoA dehydrogenase  3 oxo  9Z  hexadecenyl CoA (HACD21i)
   S 3 hydroxy 9Z hexadecenyl CoA + NAD+ => 3 oxo 9Z hexadecenyl CoA + H+ + NADH  (cytosol)
   Genes: HDIOOA_01010

107. Acetyl CoA C acyltransferase  cis tetradec 7 enoyl CoA (KAT21)
   3 oxo 9Z hexadecenyl CoA + CoA => Acetyl-CoA + Tetradecenoyl-CoA (n-C14:1CoA)  (cytosol)
   Genes: HDIOOA_02533

108. 3 hydroxyacyl CoA dehydrogenase  3 oxo  7Z  tetradecenyl CoA (HACD22i)
   S 3 hydroxy 7Z tetradecenyl CoA + NAD+ => 3 oxo 7Z tetradecenyl CoA + H+ + NADH  (cytosol)
   Genes: HDIOOA_01010

109. Acetyl CoA C acyltransferase  cis dodedec 5 enoyl CoA  C121d5 (KAT22)
   3 oxo 7Z tetradecenyl CoA + CoA => Acetyl-CoA + Cis dodedec 5 enoyl CoA  (cytosol)
   Genes: HDIOOA_02533

110. 3 hydroxyacyl CoA dehydrogenase  3 oxo  5Z  dodedecenyl CoA (HACD23i)
   S 3 hydroxy 5Z dodedecenyl CoA + NAD+ => 3 oxo 5Z dodedecenyl CoA + H+ + NADH  (cytosol)
   Genes: HDIOOA_01010

111. Acetyl CoA C acyltransferase  cis dec 3 enoyl CoA  C101d3 (KAT23)
   3 oxo 5Z dodedecenyl CoA + CoA => Acetyl-CoA + 1-decanoyl-CoA  (cytosol)
   Genes: HDIOOA_02533

112. Decenyl coa cis trans isomerization  cis dec 3 enoyl CoA (23CTI1)
   1-decanoyl-CoA => Trans-Dec-2-enoyl-CoA + H+  (cytosol)

113. 3 hydroxyacyl CoA dehydrogenase  3 oxo  9Z  octadecenyl CoA (HACD24i)
   S 3 hydroxy 9Z octadecenyl CoA + NAD+ => 3 oxo 9Z octadecenyl CoA + H+ + NADH  (cytosol)
   Genes: HDIOOA_01010

114. Acetyl CoA C acyltransferase  cis hexadec 7 enoyl CoA (KAT24)
   3 oxo 9Z octadecenyl CoA + CoA => Acetyl-CoA + Cis hexadec 7 enoyl CoA  (cytosol)
   Genes: HDIOOA_02533

115. 3 hydroxyacyl CoA dehydrogenase  3 oxo  7Z  hexadecenyl CoA (HACD25i)
   S 3 hydroxy 7Z hexadecenyl CoA + NAD+ => 3 oxo 7Z hexadecenyl CoA + H+ + NADH  (cytosol)
   Genes: HDIOOA_01010

116. Acetyl CoA C acyltransferase  cis tetradec 5 enoyl CoA (KAT25)
   3 oxo 7Z hexadecenyl CoA + CoA => Acetyl-CoA + Cis tetradec 5 enoyl CoATetradecenoyl CoA n C141d5CoA  (cytosol)
   Genes: HDIOOA_02533

117. 3 hydroxyacyl CoA dehydrogenase  3 oxo  5Z  tetradecenyl CoA (HACD26i)
   3-hydroxy-(5Z)-dodecenoyl-CoA + NAD+ => 3 oxo 5Z tetradecenyl CoA + H+ + NADH  (cytosol)
   Genes: HDIOOA_01010

118. Acetyl CoA C acyltransferase  cis dodedec 3 enoyl CoA  C121d3 (KAT26)
   3 oxo 5Z tetradecenyl CoA + CoA => Acetyl-CoA + Cis dodedec 3 enoyl CoAdodedecenoyl CoA n C121d3CoA  (cytosol)
   Genes: HDIOOA_02533

119. Dodecenyl coa cis trans isomerization  cis dodec 3 enoyl CoA (23CTI2)
   Cis dodedec 3 enoyl CoAdodedecenoyl CoA n C121d3CoA => Trans-Dodec-2-enoyl-CoA  (cytosol)

120. 3 hydroxyacyl CoA dehydrogenase  3 oxo  6Z  octadecenyl CoA (HACD27i)
   S 3 hydroxy 6Z octadecenyl CoA + NAD+ => 3 oxo 6Z octadecenyl CoA + H+ + NADH  (cytosol)
   Genes: HDIOOA_01010

121. Acetyl CoA C acyltransferase  cis hexadec 4 enoyl CoA (KAT27)
   3 oxo 6Z octadecenyl CoA + CoA => Acetyl-CoA + Cis hexadec 4 enoyl CoA  (cytosol)
   Genes: HDIOOA_02533

122. 3 hydroxyacyl CoA dehydrogenase  3 oxo  4Z  hexadecenyl CoA (HACD28i)
   S 3 hydroxy 4Z hexadecenyl CoA + NAD+ => 3 oxo 4Z hexadecenyl CoA + H+ + NADH  (cytosol)
   Genes: HDIOOA_01010

123. Acetyl CoA C acyltransferase  cis tetradec 2 enoyl CoA (KAT28)
   3 oxo 4Z hexadecenyl CoA + CoA => Acetyl-CoA + Cis tetradec 2 enoyl CoATetradecenoyl CoA n C141 2Z CoA  (cytosol)
   Genes: HDIOOA_02533

124. Cis trans enoyl CoA isomerase  cis tetradec 2 enoyl CoA (CTI1)
   Cis tetradec 2 enoyl CoATetradecenoyl CoA n C141 2Z CoA <=> Trans-Tetradec-2-enoyl-CoA  (cytosol)

125. 3 hydroxyacyl CoA dehydrogenase  3 oxo  9Z 12Z  octadec dienyl CoA (HACD29i)
   S 3 hydroxy 9Z 12Z octadecedienyl CoA + NAD+ => 3 oxo 9Z 12Z octadec dienyl CoA + H+ + NADH  (cytosol)
   Genes: HDIOOA_01010

126. Acetyl CoA C acyltransferase  cis cis hexadec 7 10 dienoyl CoA (KAT29)
   3 oxo 9Z 12Z octadec dienyl CoA + CoA => Acetyl-CoA + Cis cis hexadec 7 10 dienoyl CoA  (cytosol)
   Genes: HDIOOA_02533

127. 3 hydroxyacyl CoA dehydrogenase  3 oxo  7Z 10Z  hexadec dienyl CoA (HACD30i)
   3-hydroxy-(7Z,10Z)-hexadecadienoyl-CoA + NAD+ => 3-oxo-(7Z,10Z)-hexadecadienoyl-CoA + H+ + NADH  (cytosol)
   Genes: HDIOOA_01010

128. Acetyl CoA C acyltransferase  cis cis tetradec 5 8 dienoyl CoA (KAT30)
   3-oxo-(7Z,10Z)-hexadecadienoyl-CoA + CoA => Acetyl-CoA + Cis cis tetradec 5 8 dienoyl CoA  (cytosol)
   Genes: HDIOOA_02533

129. 3 hydroxyacyl CoA dehydrogenase  3 oxo  5Z 8Z  tetradec dienyl CoA (HACD31i)
   S 3 hydroxy 5Z 8Z tetradecedienyl CoA + NAD+ => 3 oxo 5Z 8Z tetradec dienyl CoA + H+ + NADH  (cytosol)
   Genes: HDIOOA_01010

130. Acetyl CoA C acyltransferase  cis cis dodedec 3 6 dienoyl CoA (KAT31)
   3 oxo 5Z 8Z tetradec dienyl CoA + CoA => Acetyl-CoA + Cis cis dodedec 3 6 dienoyl CoA  (cytosol)
   Genes: HDIOOA_02533

131. Cis trans isomerization  cis trans isomerization  3Z 6Z dodec dienoyl CoA (23CTI3)
   Cis cis dodedec 3 6 dienoyl CoA => Trans cis dodedec 2 6 dienoyl CoA  (cytosol)

132. 3 hydroxyacyl CoA dehydrogenase  3 oxo  6Z  dodedecenyl CoA (HACD32i)
   S 3 hydroxy 6Z dodedecenyl CoA + NAD+ => 3 oxo 6Z dodedecenyl CoA + H+ + NADH  (cytosol)
   Genes: HDIOOA_01010

133. Acetyl CoA C acyltransferase  4 cis decenoyl CoA (KAT32)
   3 oxo 6Z dodedecenyl CoA + CoA => Acetyl-CoA + 4 cis decenoyl CoA  (cytosol)
   Genes: HDIOOA_02533

134. 3 hydroxyacyl CoA dehydrogenase  3 oxo  4Z  decenyl CoA (HACD33i)
   3 Hydroxy 4Z decenoyl CoA + NAD+ => 3 oxo 4Z decenoyl CoA + H+ + NADH  (cytosol)
   Genes: HDIOOA_01010

135. Malonyl-CoA Decarboxylase cytoplasmic (MCD), EC 4.1.1.9
   H+ + Malonyl CoA => Acetyl-CoA + CO2  (cytosol)
   Genes: HDIOOA_04846

Genes: HDIOOA_00890, HDIOOA_04850, HDIOOA_03817, HDIOOA_03963, HDIOOA_02354, HDIOOA_03432, HDIOOA_04386, HDIOOA_03871, HDIOOA_00301, HDIOOA_02845, HDIOOA_03725, HDIOOA_03813, HDIOOA_01010, HDIOOA_02533, HDIOOA_04846